Plant polysaccharide degradation in Salmonella enterica subsp enterica serovar Paratyphi C strain
Subsystem of AGORA2 Salmonella enterica subsp enterica serovar Paratyphi C strain, a genome-scale metabolic model of Salmonella enterica subsp enterica serovar Paratyphi C strain, version 2.01. It holds 6 reactions and 4 genes.

- Apigenin 7-O-beta-D-glucoside + UDP-apiose ⇌ Apigenin 7-O-[beta-D-apiosyl-(1->2)-beta-D-glucoside] + H+ + UDP in the cytosol. UDP-apiose:apigenin 7-O-beta-D-glucoside 2-O-beta-D-apiofuranosyltransferase, encoded by SPC_RS02065.
- Arabinotriose + 2 H2O → 3 L-arabinose in the periplasm. arabinotriose arabinosidase, periplasmatic, no gene assigned.
- L-arabinose + ATP ⇌ ADP + beta-L-Arabinose 1-phosphate in the cytosol. ATP:L-arabinose 1-phosphotransferase, encoded by SPC_RS20680 or WP_000143971.1.
- H2O + Melibiose → D-Galactose + D-glucose in the cytosol. a-galactosidase (melibiose) (EC 3.2.1.22), encoded by SPC_RS21740.
- H2O + Stachyose ⇌ D-Galactose + Raffinose in the cytosol. a-galactosidase (stachyose) (EC 3.2.1.22), encoded by SPC_RS21740.
- H2O + Raffinose → D-Galactose + Sucrose in the cytosol. Raffinose galactohydrolase (EC 3.2.1.22), encoded by SPC_RS21740.